The Consensus Genome-Scale Metabolic Model of Yeast (hongzhonglu/digital_cell_course): genome-scale metabolic model of an organism or community that the file does not name
File yeastGEM.xml in the GitHub repository hongzhonglu/digital_cell_course.

The model has 3963 reactions, 2691 metabolites and 1139 genes. Metabolites by compartment: cytoplasm 839, mitochondrion 319, extracellular 253, endoplasmic reticulum membrane 238, lipid particle 145, mitochondrial membrane 145, endoplasmic reticulum 138, peroxisome 133, cell envelope 121, vacuolar membrane 86, nucleus 80, Golgi membrane 79, Golgi 61, vacuole 54.

Subsystems (reactions, genes):
- Reactions with no subsystem: 1869, 389
- Biosynthesis of secondary metabolites: 605, 293
- Glycerophospholipid metabolism: 572, 41
- Glycerolipid metabolism: 331, 29
- Biosynthesis of antibiotics: 282, 219
- Exchange and demand reactions: 246, 0
- Phosphatidylinositol signaling system: 216, 22
- Inositol phosphate metabolism: 200, 22
- Biosynthesis of amino acids: 138, 121
- Steroid biosynthesis: 115, 25
- Fatty acid metabolism: 106, 24
- Carbon metabolism: 102, 106
- Peroxisome: 92, 21
- Fatty acid degradation: 91, 19
- Purine metabolism: 80, 62
- Sphingolipid metabolism: 80, 16
- Biosynthesis of unsaturated fatty acids: 79, 11
- Gluconeogenesis: 71, 60
- Glycolysis: 71, 60
- Pyrimidine metabolism: 57, 37
- 2-Oxocarboxylic acid metabolism: 54, 36
- Pyruvate metabolism: 50, 47
- Cysteine and methionine metabolism: 50, 39
- Valine, leucine and isoleucine degradation: 49, 19
- Glycine, serine and threonine metabolism: 47, 36
- Fatty acid elongation: 41, 8
- Terpenoid backbone biosynthesis: 36, 15
- Aminoacyl-tRNA biosynthesis: 36, 38
- Glyoxylate and dicarboxylate metabolism: 35, 30
- Fatty acid biosynthesis: 35, 13
- Tyrosine metabolism: 33, 19
- Autophagy - yeast: 33, 13
- Arginine and proline metabolism: 32, 18
- Citrate cycle (TCA cycle): 32, 34
- Phenylalanine, tyrosine and tryptophan biosynthesis: 31, 19
- MAPK signaling pathway - yeast: 30, 13
- Alanine, aspartate and glutamate metabolism: 30, 26
- Tryptophan metabolism: 27, 22
- Nicotinate and nicotinamide metabolism: 26, 24
- One carbon pool by folate: 26, 20
- Endocytosis: 24, 2
- Pantothenate and CoA biosynthesis: 23, 18
- Propanoate metabolism: 23, 22
- Valine, leucine and isoleucine biosynthesis: 22, 12
- Arginine biosynthesis: 22, 16
- Amino sugar and nucleotide sugar metabolism: 21, 26
- Glutathione metabolism: 21, 28
- Histidine metabolism: 20, 13
- Pentose phosphate pathway: 20, 25
- Starch and sucrose metabolism: 19, 40
- Phenylalanine metabolism: 19, 13
- Sulfur metabolism: 18, 46
- beta-Alanine metabolism: 18, 12
- Fructose and mannose metabolism: 18, 20
- Phosphonate and phosphinate metabolism: 18, 4
- Phagosome: 18, 17
- Lysine biosynthesis: 16, 15
- Mitophagy - yeast: 16, 1
- AGE-RAGE signaling pathway in diabetic complications: 16, 1
- Oxidative phosphorylation: 15, 82
- Lysine degradation: 15, 13
- Pentose and glucuronate interconversions: 15, 13
- Porphyrin and chlorophyll metabolism: 14, 13
- Galactose metabolism: 14, 21
- Thiamine metabolism: 13, 13
- Riboflavin metabolism: 12, 12
- Folate biosynthesis: 12, 9
- Selenocompound metabolism: 11, 16
- Biotin metabolism: 11, 8
- Butanoate metabolism: 10, 8
- Ubiquinone and other terpenoid-quinone biosynthesis: 10, 11
- ABC transporters: 10, 2
- Vitamin B6 metabolism: 8, 4
- Autophagy - other: 8, 2
- Glycosylphosphatidylinositol (GPI)-anchor biosynthesis: 7, 9
- Meiosis - yeast: 5, 22
- Longevity regulating pathway - multiple species: 5, 9
- Synthesis and degradation of ketone bodies: 4, 2
- Nitrogen metabolism: 4, 5
- C5-Branched dibasic acid metabolism: 3, 3
- Monobactam biosynthesis: 3, 3
- N-Glycan biosynthesis: 3, 3
- RNA degradation: 3, 7
- Taurine and hypotaurine metabolism: 3, 3
- Sesquiterpenoid and triterpenoid biosynthesis: 3, 2
- Atrazine degradation: 2, 1
- Various types of N-glycan biosynthesis: 2, 9
- Other types of O-glycan biosynthesis: 2, 13
- Carbapenem biosynthesis: 2, 2
- Cell cycle - yeast: 1, 4
- Mannose type O-glycan biosynthesis: 1, 5
- Sulfur relay system: 1, 3

Biomass reaction biomass pseudoreaction: 55.3 ATP + 55.3 H2O + lipid + protein + carbohydrate + RNA + DNA + cofactor + ion => 55.3 ADP + biomass + 55.3 H+ + 55.3 phosphate